Chlorocyclohexane and chlorobenzene degradation in Legionella micdadei
Subsystem of 451.12 (emmamglass/PATHGENN), a genome-scale metabolic model of Legionella micdadei. It holds 13 reactions and 8 genes.
The model file names no subsystems; reactions are grouped by the subsystem or pathway that their identifiers have in BiGG, VMH, KEGG or MetaCyc, so a group may be only a fragment of its pathway.
The model names genes by KEGG entries, such as ome:OLMES_3894. These are probably homologs, not this organism's own genes.

1. 1,3,4,6-Tetrachloro-1,4-cyclohexadiene chlorohydrolase, EC 3.8.1.5
   1,3,4,6-Tetrachloro-1,4-cyclohexadiene + H2O ⇌ H+ + Cl- + 2,4,5-Trichloro-2,5-cyclohexadiene-1-ol  (cytosol)
   Genes: ome:OLMES_3894 or mll:B1R94_09055 or dia:Dtpsy_1592

2. LINB2-RXN, EC 3.8.1.5
   2,4,5-Trichloro-2,5-cyclohexadiene-1-ol + H2O ⇌ 2,5-Dichloro-2,5-cyclohexadiene-1,4-diol + H+ + Cl-  (cytosol)
   Genes: ome:OLMES_3894 or mll:B1R94_09055 or dia:Dtpsy_1592

3. beta-hexachlorocyclohexane halidohydrolase, EC 3.8.1.5
   beta-BHC + H2O ⇌ beta-2,3,4,5,6-Pentachlorocyclohexanol + H+ + Cl-  (cytosol)
   Genes: ome:OLMES_3894 or mll:B1R94_09055 or dia:Dtpsy_1592

4. beta-2,3,4,5,6-Pentachlorocyclohexanol halidohydrolase, EC 3.8.1.5
   H2O + beta-2,3,4,5,6-Pentachlorocyclohexanol ⇌ beta-2,3,5,6-Tetrachloro-1,4-cyclohexanediol + H+ + Cl-  (cytosol)
   Genes: ome:OLMES_3894 or mll:B1R94_09055 or dia:Dtpsy_1592

5. Chloroacetic acid halidohydrolase, EC 3.8.1.2, 3.8.1.3
   H2O + Chloroacetic acid ⇌ H+ + Cl- + Glycolate  (cytosol)
   Genes: mhey:H2LOC_016615

6. 4-Chlorophenol,Nadph:Oxygen Oxidoreductase (6-Hydroxylating), EC 1.14.13.-, 1.14.13.20, 1.14.13.7
   p-Chlorophenol + NADPH + O2 + H+ → H2O + NADP + 4-Chlorocatechol  (cytosol)
   Genes: eke:EK0264_08060

7. rxn03706, EC 1.13.11.2
   4-Chlorocatechol + O2 → 5-Chloro-2-hydroxymuconic semialdehyde + H+  (cytosol)
   Genes: ssp:SSP1577

8. 2,4-dichlorophenol,NADPH:oxygen oxidoreductase(6-hydroxylating), EC 1.14.13.20
   2,4-Dichlorophenol + NADPH + O2 + H+ → 3,5-Dichlorocatechol + H2O + NADP  (cytosol)
   Genes: eke:EK0264_08060

9. 4-carboxymethylenebut-2-en-4-olide lactonohydrolase, EC 3.1.1.45
   trans-4-Carboxymethylenebut-2-en-4-olide + H2O ⇌ Maleylacetate + H+  (cytosol)
   Genes: aba:Acid345_2787 or xba:C7S18_18470

10. 4-Carboxymethylenebut-2-en-4-olide lactonohydrolase, EC 3.1.1.45
   4-Carboxymethylenebut-2-en-4-olide + H2O ⇌ H+ + Maleylacetate  (cytosol)
   Genes: aba:Acid345_2787 or xba:C7S18_18470

11. 4-carboxymethylenebut-2-en-4-olide lactonohydrolase, EC 3.1.1.45
   2,5-Dichloro-carboxymethylenebut-2-en-4-olide + H2O → 2,5-Dichloro-4-oxohex-2-enedioate + H+  (cytosol)
   Genes: aba:Acid345_2787 or xba:C7S18_18470

12. 2,3,5-trichlorodienelactone lactonohydrolase, EC 3.1.1.45
   2,3,5-Trichlorodienelactone + H2O → 2,3,5-Trichloromaleylacetate + H+  (cytosol)
   Genes: aba:Acid345_2787 or xba:C7S18_18470

13. Protoanemonin lactonohydrolase, EC 3.1.1.45
   Protoanemonin + H2O ⇌ cis-Acetylacrylate + H+  (cytosol)
   Genes: aba:Acid345_2787 or xba:C7S18_18470